One subsystem of 176279.9 (emmamglass/PATHGENN), a genome-scale metabolic model of Staphylococcus epidermidis RP62A: 10 reactions and 11 genes.
The model file names no subsystems; reactions are grouped by the subsystem or pathway that their identifiers have in BiGG, VMH, KEGG or MetaCyc, so a group may be only a fragment of its pathway.
Gene identifiers with a prefix, such as ser:SERP0998, appear to be sequence matches in KEGG and can belong to other species.

1. rxn11965, EC 2.7.1.69
   TRHL + Protein N-pros-phosphohistidine <-> Trehalose 6-phosphate + Protein histidine  (cytosol)
   Genes: ser:SERP0998

2. Protein-N(pai)-phosphohistidine:sugar N(pai)-phosphotransferase, EC 2.7.1.69
   Maltose + Protein N-pros-phosphohistidine <-> maltose-6-phosphate + Protein histidine  (cytosol)
   Genes: ser:SERP0998 or ser:SERP1909

3. R06212, EC 2.7.1.69
   Sucrose + Protein N-pros-phosphohistidine <-> 6-Phosphosucrose + Protein histidine  (cytosol)
   Genes: ser:SERP1900 or ser:SERP1968

4. Beta-Fructofuranosidase, EC 3.2.1.26
   H2O + 6-Phosphosucrose <-> D-glucose-6-phosphate + D-Fructose  (cytosol)
   Genes: ser:SERP1495

5. beta-D-Glucose 1-phosphate 1,6-phosphomutase, EC 5.4.2.6
   beta-D-Glucose 1-phosphate <-> beta-D-Glucose 6-phosphate  (cytosol)
   Genes: bacc:BRDCF_p883 or aur:HMPREF9243_0303

6. maltose glucohydrolase, EC 3.2.1.20
   H2O + Maltose <-> 2 ALPHA-D-GLUCOSE  (cytosol)
   Genes: ser:SERP1070 or dco:SAMEA4475696_1400

7. R06088, EC 3.2.1.20, 3.2.1.26, 3.2.1.48
   H2O + Sucrose <-> FRUCTOSE + ALPHA-D-GLUCOSE  (cytosol)
   Genes: ser:SERP1070 or dco:SAMEA4475696_1400 or ser:SERP1495

8. Hexokinase, EC 2.7.1.1, 2.7.1.4
   ATP + FRUCTOSE <-> ADP + H+ + 6-O-phosphonato-beta-D-fructofuranose  (cytosol)
   Genes: ser:SERP1494

9. D-Glucoside glucohydrolase, EC 3.2.1.21
   D-Glucoside + H2O <-> ROH + D-Glucose  (cytosol)
   Genes: mfol:DXT68_14260

10. Cellobiose Glucohydrolase, EC 3.2.1.21
   CELB + H2O <-> 2 beta-D-Glucose  (cytosol)
   Genes: mfol:DXT68_14260

Subsystem: Starch and sucrose metabolism